Transport reactions in Homo sapiens (part 8 of 9)
Subsystem of model_modified (SysBioChalmers/EnzymeConstrained_humanModels), a genome-scale metabolic model of Homo sapiens. It holds 1781 reactions and 323 genes.

1434. Transport of 15-Hydroxy- (8Z, 11Z, 13E)-Eicosatrienoate, Active (CE2537ABCt)
   ATP [cytosol] + H2O [cytosol] + 15(S)-HETrE [extracellular] -> 15(S)-HETrE [cytosol] + ADP [cytosol] + H+ [cytosol] + Pi [cytosol]
   Genes: SLC27A5 or SLC27A1 or SLC27A3 or SLC27A4
   Evidence: PMID 16868315, 17901542, 17495600

1435. Transport of 1-Alkyl 2-Acteylglycerol 3-Phosphocholine (PAFABCt), EC 3.6.3.44, 3.6.3.1
   2-acetyl-1-alkyl-sn-glycero-3-phosphocholine [cytosol] + ATP [cytosol] + H2O [cytosol] -> 2-acetyl-1-alkyl-sn-glycero-3-phosphocholine [extracellular] + ADP [cytosol] + H+ [cytosol] + Pi [cytosol]
   Genes: ATP8B1 or ATP8B2 or ABCA1
   Evidence: PMID 9070263, 11355874, 25947375

1436. Extracellular Transport of Digalactosylceramidesulfate, Active Transport (DIGALSGALSIDEATPte), EC 3.6.3.44
   ATP [cytosol] + digalactosylceramidesulfate [cytosol] + H2O [cytosol] -> ADP [cytosol] + digalactosylceramidesulfate [extracellular] + H+ [cytosol] + Pi [cytosol]
   Genes: ABCC1

1437. Extracellular Transport of Sphingomyeline, Active Transport (SPHMYLN_HsATPte), EC 3.6.3.44
   ATP [cytosol] + H2O [cytosol] + SM pool [cytosol] -> ADP [cytosol] + H+ [cytosol] + Pi [cytosol] + SM pool [extracellular]
   Genes: ABCC1

1438. 2-Hydroxyphenylacetate Proton Symport, Cytosol (2HYOXPLCte), EC 3.6.3.44
   2-hydroxyphenylacetate [cytosol] + H+ [cytosol] <-> H+ [extracellular] + 2-hydroxyphenylacetate [extracellular]
   Genes: SLC16A1
   Evidence: PMID 15686408

1439. Transport by Monocarboxylate Transporter-2 into Extracellular Space (2OBUTt)
   H+ [extracellular] + 2-oxobutyrate [extracellular] <-> 2-oxobutyrate [cytosol] + H+ [cytosol]
   Genes: SLC16A7
   Evidence: PMID 9786900

1440. HMR_5348
   2-oxobutyrate [cytosol] + H+ [cytosol] -> 2-oxobutyrate [mitochondria] + H+ [mitochondria]
   Genes: SLC16A6 or SLC16A7 or SLC16A3 or SLC16A1 or SLC16A5
   Evidence: PMID 12107270, 12739169, 12829793, 17245649, 18375207, 8476015, 8557697, 9786900

1441. HMR_5349
   2-oxobutyrate [mitochondria] + H+ [inner mitochondria] -> 2-oxobutyrate [cytosol] + H+ [mitochondria]
   Genes: SLC16A6 or SLC16A7 or SLC16A3 or SLC16A1 or SLC16A5
   Evidence: PMID 17603022, 6240978, 7876265

1442. Transport by ABCg2 into Extracellular Space (PPP9ABCte), EC 3.6.3.44
   ATP [cytosol] + H2O [cytosol] + protoporphyrin [cytosol] -> ADP [cytosol] + H+ [cytosol] + Pi [cytosol] + protoporphyrin [extracellular]
   Genes: ABCG2
   Evidence: PMID 20705604

1443. Tyraminium Proton Symport, Cytosol (TYMte2), EC 3.6.3.44
   H+ [cytosol] + tyramine [cytosol] <-> H+ [extracellular] + tyramine [extracellular]
   Genes: SLC29A4
   Evidence: PMID 16099839

1444. Tryptaminium Transport, Cytosol (TRYPTAte)
   H+ [cytosol] + tryptamine [cytosol] <-> H+ [extracellular] + tryptamine [extracellular]
   Genes: SLC29A4
   Evidence: PMID 16099839, 22396231

1445. Transport by Pmat Transporter into Extracellular Space (CE4890te), EC 3.6.3.44
   H+ [cytosol] + N-methylsalsolinol [cytosol] <-> H+ [extracellular] + N-methylsalsolinol [extracellular]
   Genes: SLC29A4
   Evidence: PMID 26376205

1446. Transport in via Sodium Symport into Extracellular Space (SELMETHte)
   Na+ [extracellular] + selenomethionine [extracellular] -> Na+ [cytosol] + selenomethionine [cytosol]
   Genes: SLC38A1 or SLC38A2 or SLC22A5 or SLC6A14
   Evidence: PMID 2723818

1447. Transport (ATP-Dependent) into Extracellular Space (CE7085te)
   5(S)-HEPE [cytosol] + ATP [cytosol] + H2O [cytosol] -> ADP [cytosol] + H+ [cytosol] + Pi [cytosol] + 5(S)-HEPE [extracellular]
   Genes: ABCC1 or ABCC4
   Evidence: PMID 18353444, 23945567

1448. Transport (ATP-Dependent) into Extracellular Space (CE7096te), EC 3.6.3.44
   5,15-DiHETE [cytosol] + ATP [cytosol] + H2O [cytosol] -> ADP [cytosol] + H+ [cytosol] + Pi [cytosol] + 5,15-DiHETE [extracellular]
   Genes: ABCC1 or ABCC4
   Evidence: PMID 18353444, 23945567

1449. Transport (ATP-Dependent) into Extracellular Space (CE4877te)
   15-deoxy-prostaglandin J2 [cytosol] + ATP [cytosol] + H2O [cytosol] -> ADP [cytosol] + H+ [cytosol] + Pi [cytosol] + 15-deoxy-prostaglandin J2 [extracellular]
   Genes: ABCC1 or ABCC4
   Evidence: PMID 12835412, 18353444

1450. Transport (ATP-Dependent) into Extracellular Space (CE1447te), EC 3.6.3.44
   11-dehydro-thromboxane B2 [cytosol] + ATP [cytosol] + H2O [cytosol] -> ADP [cytosol] + H+ [cytosol] + Pi [cytosol] + 11-dehydro-thromboxane B2 [extracellular]
   Genes: ABCC1 or ABCC4
   Evidence: PMID 12835412, 18353444

1451. Transport by Atb Binding Cassette Transporter ABCc2 into Extracellular Space (C05770te)
   ATP [cytosol] + coproporphyrin III [cytosol] + H2O [cytosol] -> ADP [cytosol] + coproporphyrin III [extracellular] + H+ [cytosol] + Pi [cytosol]
   Genes: ABCB6
   Evidence: PMID 19656454, 25573285

1452. Transport by Ent1/Ent2 into Extracellular Space (CE2705t)
   quinonoid dihydrobiopterin [extracellular] <-> quinonoid dihydrobiopterin [cytosol]
   Genes: SLC29A1
   Evidence: PMID 20956085

1453. Export Mediated by ATP Binding Cassette (ABC) Transporters (SPHS1Pt2e), EC 3.6.3.44
   ATP [cytosol] + H2O [cytosol] + sphingosine-1-phosphate [cytosol] -> ADP [cytosol] + H+ [cytosol] + Pi [cytosol] + sphingosine-1-phosphate [extracellular]
   Genes: ABCC1 or ABCA1

1454. Uptake via Octn2 Transporter into Extracellular Space (HDD2CRNte2)
   Na+ [extracellular] + hexadecenoylcarnitine(9) [extracellular] -> hexadecenoylcarnitine(9) [cytosol] + Na+ [cytosol]
   Genes: SLC1A5 or SLC22A5
   Evidence: PMID 9685390, 11306651

1455. Transport As Vitamin D (1A25DHVITD3te)
   calcitriol [extracellular] -> calcitriol [cytosol]
   Genes: SCARB1

1456. HMR 2127 (HMR_2127)
   calcitriol [cytosol] <-> calcitriol [mitochondria]

1457. HMR_2141, EC 1.14.13.126
   calcitriol + H+ + NADPH + O2 -> calcitetrol + H2O + NADP+  (mitochondria)
   Genes: CYP24A1

1458. Transport of 15(R)-HEPE, Endoplasmatic Reticulum, Active Transport (CE7081tr)
   15(R)-HEPE [endoplasmic reticulum] + ATP [endoplasmic reticulum] + H2O [endoplasmic reticulum] -> 15(R)-HEPE [cytosol] + ADP [endoplasmic reticulum] + H+ [endoplasmic reticulum] + Pi [endoplasmic reticulum]
   Evidence: PMID 24653705, 9831619, 5555776, 23104810

1459. Transport of 5Alpha-Androstane-3, 17-Dione, Endoplasmatic Reticulum (ANDRSTANDRtr)
   5alpha-androstane-3,17-dione [endoplasmic reticulum] + ATP [cytosol] + H2O [cytosol] -> 5alpha-androstane-3,17-dione [cytosol] + ADP [cytosol] + H+ [cytosol] + Pi [cytosol]
   Evidence: PMID 15290871

1460. Transport of Cocaine (COKEte)
   cocaine [extracellular] <-> cocaine [cytosol]

1461. Transport of Cocaine, Endoplasmic Reticulum (COKEtr)
   cocaine [cytosol] <-> cocaine [endoplasmic reticulum]

1462. Dopamine 4-O-Glucuronide Transport (DOPA4GLCURt), EC 3.6.3.44
   ATP [cytosol] + H2O [cytosol] + Dopamine-4-O-Glucuronide [cytosol] -> ADP [cytosol] + H+ [cytosol] + Pi [cytosol] + Dopamine-4-O-Glucuronide [extracellular]
   Genes: ABCC1

1463. Dopamine 3-O-Glucuronide Transport (DOPA3GLCURt), EC 3.6.3.44
   ATP [cytosol] + H2O [cytosol] + Dopamine-3-O-Glucuronide [cytosol] -> ADP [cytosol] + H+ [cytosol] + Pi [cytosol] + Dopamine-3-O-Glucuronide [extracellular]
   Genes: ABCC1
   Evidence: PMID 8640791

1464. Transport of 5-S-Glutathionyl-L-Dopa (CE5026t), EC 3.6.3.44
   5-S-glutathionyl-L-dopa [cytosol] + ATP [cytosol] + H2O [cytosol] -> ADP [cytosol] + H+ [cytosol] + Pi [cytosol] + 5-S-glutathionyl-L-dopa [extracellular]
   Genes: RALBP1 or ABCC1
   Evidence: PMID 9164836

1465. Transport of 5-S-Glutathionyl-Dopamine (CE5025t), EC 3.6.3.44
   5-S-glutathionyl-dopamine [cytosol] + ATP [cytosol] + H2O [cytosol] -> ADP [cytosol] + H+ [cytosol] + Pi [cytosol] + 5-S-glutathionyl-dopamine [extracellular]
   Genes: RALBP1 or ABCC1

1466. Ganglioside Ga1 (Asialo Gm1) Endocytosis (GA1tl)
   GA1 [extracellular] -> GA1 [lysosome]

1467. Lactosylceramide Endocytosis (GALGLUSIDEtg2)
   Galactosyl Glucosyl Ceramide [extracellular] -> Galactosyl Glucosyl Ceramide [Golgi apparatus]

1468. Ganglioside Gd3 Endocytosis (GD3tg)
   GD3 [extracellular] -> GD3 [Golgi apparatus]

1469. Ganglioside Gm1 Endocytosis (GM1tl)
   Ganglioside Gm1 [extracellular] -> Ganglioside Gm1 [lysosome]

1470. Phosphatidylcholine Scramblase (PCHOL_HStn)
   PC-LD pool [cytosol] <-> PC-LD pool [nucleus]

1471. Dihydroceramide Transport, Golgi Apparatus (DHCRMtg)
   dihydroceramide pool [cytosol] -> dihydroceramide pool [Golgi apparatus]

1472. Dihydroceramide Transport, Endoplasmatic Reticulum (DHCRMter)
   dihydroceramide pool [cytosol] -> dihydroceramide pool [endoplasmic reticulum]

1473. ADP/ATP Transporter, Golgi (ATPtg)
   ADP [Golgi apparatus] + ATP [cytosol] -> ADP [cytosol] + ATP [Golgi apparatus]

1474. Transport of Gd1B (GD1Btl)
   GD1b [cytosol] <-> GD1b [lysosome]

1475. Transport of Gd3, Lysosomal (GD3tlc)
   GD3 [lysosome] -> GD3 [cytosol]

1476. Htmi
   H+ [inner mitochondria] -> H+ [mitochondria]
   Genes: SLC25A14 or UCP3 or UCP2

1477. HMR_10004
   fatty acid-LD-PE pool [cytosol] -> fatty acid-LD-PE pool [extracellular]

1478. HMR_10021
   heparan sulfate [Golgi apparatus] -> heparan sulfate [cytosol]

1479. HMR_10023
   biomass [cytosol] -> biomass [extracellular]

1480. HMR_4898
   O2 [cytosol] <-> O2 [mitochondria]

1481. HMR_4874
   NH3 [cytosol] <-> NH3 [mitochondria]
   Evidence: PMID 3888072

1482. HMR_5116
   phenylalanine [mitochondria] + H+ [inner mitochondria] -> H+ [mitochondria] + phenylalanine [cytosol]

1483. HMR_4922
   CO2 [cytosol] <-> CO2 [mitochondria]
   Evidence: PMID 3888072, 911815

1484. HMR 3106 (HMR_3106)
   acetyl-CoA [cytosol] <-> acetyl-CoA [peroxisome]

1485. HMR_3947
   H2O2 [cytosol] <-> H2O2 [peroxisome]

1486. HMR_4900
   O2 [cytosol] <-> O2 [peroxisome]

1487. HMR_2412
   (4Z,7Z,10Z,13Z,16Z)-docosapentaenoyl-CoA [cytosol] <-> (4Z,7Z,10Z,13Z,16Z)-docosapentaenoyl-CoA [peroxisome]

1488. HMR_4969
   nicotinamide [cytosol] <-> nicotinamide [extracellular]
   Evidence: PMID 17928533

1489. HMR_6781
   4-hydroxyphenylpyruvate [cytosol] + H+ [cytosol] <-> 4-hydroxyphenylpyruvate [mitochondria] + H+ [mitochondria]

1490. HMR_7777
   NADP+ [peroxisome] -> NADP+ [cytosol]

1491. HMR_7779
   NADPH [cytosol] -> NADPH [peroxisome]

1492. HMR 1095 (HMR_1095)
   H+ [cytosol] <-> H+ [nucleus]

1493. HMR_4894
   O2 [cytosol] <-> O2 [endoplasmic reticulum]

1494. HMR_7793
   H+ [cytosol] <-> H+ [Golgi apparatus]

1495. HMR_0025
   activation-ppara [nucleus] -> activation-ppara [cytosol]
   Genes: TRIB3 or HMGCS1 or SLC27A1 or GLIPR1 or RGL1 or TNFRSF21 or TIAM2 or NPAS2 or TXNRD1
   Evidence: PMID 12505311, 14999402, 19710929, 17604218, 16476485, 18288277, 16503871, 10529898, 11330046

1496. HMR_0030
   activation-ppara [cytosol] -> activation-ppara [nucleus]
   Genes: FAS or SREBF1 or SCD or CBX1 or CPT1A or ACADM or APOA1 or SLC27A1 or FADS2 or FADS1 or ACSL1 or CPT2 or ACOX1 or ABCA1 or PEX11A or SLC27A4 or FASN or PNPLA2 or DGAT1 or ACACA
   Evidence: PMID 12505311, 14999402, 19710929, 17604218, 16476485, 18288277, 16503871, 10529898, 11330046

1497. HMR 9581 (HMR_9581)
   guanidine [cytosol] <-> guanidine [extracellular]
   Genes: SLC22A1

1498. HMR 9582 (HMR_9582)
   guanidine [extracellular] + H+ [extracellular] -> guanidine [cytosol] + H+ [cytosol]
   Genes: SLC47A1

1499. HMR 9583 (HMR_9583)
   metformin [cytosol] <-> metformin [extracellular]
   Genes: SLC22A1

1500. HMR 9584 (HMR_9584)
   H+ [extracellular] + metformin [extracellular] -> H+ [cytosol] + metformin [cytosol]
   Genes: SLC47A1

1501. HMR_0179
   decanoic acid [extracellular] <-> decanoic acid [cytosol]
   Genes: SLC27A1 or SLC27A3 or FABP5 or SLC27A4
   Evidence: PMID 12856180, 12883891, 11023036, 1554704, 18021224, 4553030, 793184, 8725559, 8781017, 12739169

1502. ATP-Binding Cassette (ABC) Tcdb:3.A.1.211.1 (r1527), EC 1.3.1.27
   ATP [cytosol] + decanoic acid [cytosol] + H2O [cytosol] -> ADP [cytosol] + decanoic acid [extracellular] + H+ [cytosol] + Pi [cytosol]
   Genes: ABCA1
   Evidence: PMID 16858612

1503. HMR 0191 (HMR_0191)
   tridecylic acid [extracellular] -> tridecylic acid [cytosol]
   Genes: SLC27A1 or SLC27A3 or FABP5 or SLC27A4

1504. HMR 0194 (HMR_0194)
   ATP [cytosol] + H2O [cytosol] + tridecylic acid [cytosol] -> ADP [cytosol] + Pi [cytosol] + tridecylic acid [extracellular]
   Genes: ABCA1

1505. HMR_0195
   myristic acid [extracellular] -> myristic acid [cytosol]
   Genes: SLC27A1 or SLC27A3 or FABP5 or SLC27A4
   Evidence: PMID 12856180, 12883891, 11023036, 1554704, 18021224, 4553030, 793184, 8725559, 8781017, 12739169

1506. HMR_0198
   ATP [cytosol] + H2O [cytosol] + myristic acid [cytosol] -> ADP [cytosol] + myristic acid [extracellular] + Pi [cytosol]
   Genes: ABCA1
   Evidence: PMID 16858612

1507. ATP-Binding Cassette (ABC) Tcdb:3.A.1.211.1 (r1529), EC 2.3.1.86
   ATP [cytosol] + H2O [cytosol] + myristic acid [cytosol] -> ADP [cytosol] + H+ [cytosol] + myristic acid [extracellular] + Pi [cytosol]
   Genes: ABCA1
   Evidence: PMID 16858612

1508. HMR 0208 (HMR_0208)
   physeteric acid [extracellular] -> physeteric acid [cytosol]
   Genes: SLC27A1 or SLC27A3 or FABP5 or SLC27A4

1509. HMR 0211 (HMR_0211)
   ATP [cytosol] + H2O [cytosol] + physeteric acid [cytosol] -> ADP [cytosol] + physeteric acid [extracellular] + Pi [cytosol]
   Genes: ABCA1

1510. HMR_0212
   pentadecylic acid [extracellular] -> pentadecylic acid [cytosol]
   Genes: SLC27A1 or SLC27A3 or FABP5 or SLC27A4

1511. HMR 0215 (HMR_0215)
   ATP [cytosol] + H2O [cytosol] + pentadecylic acid [cytosol] -> ADP [cytosol] + pentadecylic acid [extracellular] + Pi [cytosol]
   Genes: ABCA1

1512. HMR_0216
   palmitate [extracellular] -> palmitate [cytosol]
   Genes: SLC27A1 or SLC27A3 or FABP5 or SLC27A4
   Evidence: PMID 12883891, 12856180, 11023036, 1554704, 18021224, 4553030, 793184, 8725559, 8781017, 12739169

1513. HMR_0224
   ATP [cytosol] + H2O [cytosol] + palmitate [cytosol] -> ADP [cytosol] + palmitate [extracellular] + Pi [cytosol]
   Genes: ABCA1
   Evidence: PMID 16858612

1514. HMR_8939, EC 6.2.1.-
   Na+ [extracellular] + palmitate [extracellular] -> Na+ [cytosol] + palmitate [cytosol]
   Genes: SLC27A1 or SLC27A3 or SLC27A4

1515. ATP-Binding Cassette (ABC) Tcdb:3.A.1.211.1 (r1515), EC 1.3.3.6
   ATP [cytosol] + H2O [cytosol] + palmitate [cytosol] -> ADP [cytosol] + H+ [cytosol] + palmitate [extracellular] + Pi [cytosol]
   Genes: ABCA1
   Evidence: PMID 16858612

1516. Transport of Hexadecanoate (PALFATPtc), EC 6.2.1.3
   ATP [cytosol] + CoA [cytosol] + palmitate [extracellular] -> AMP [cytosol] + palmitoyl-CoA [cytosol] + PPi [cytosol]
   Genes: SLC27A4
   Evidence: PMID 10518211, 20086080, 12856180

1517. HMR_3011
   ATP [cytosol] + H2O [cytosol] + palmitoyl-CoA [cytosol] -> ADP [cytosol] + palmitoyl-CoA [peroxisome] + Pi [cytosol]
   Genes: IDH3G or PDZD4 or ABCD1 or SLC6A8 or SSR4 or BCAP31 or PLXNB3 or L1CAM
   Evidence: PMID 18619829

1518. Transport of Palmitoylcoa into Peroxisomes (C16txc)
   ATP [cytosol] + H2O [cytosol] + palmitoyl-CoA [cytosol] -> ADP [cytosol] + H+ [cytosol] + palmitoyl-CoA [peroxisome] + Pi [cytosol]
   Genes: ABCD1
   Evidence: PMID 18854420, 17039367

1519. ATP-Binding Cassette (ABC) Tcdb:3.A.1.203.3 (r2498)
   ATP [cytosol] + H2O [cytosol] + palmitate [cytosol] -> ADP [cytosol] + H+ [cytosol] + palmitate [peroxisome] + Pi [cytosol]
   Genes: ABCD1
   Evidence: PMID 18619829

1520. HMR_9678
   palmitate [peroxisome] -> palmitate [cytosol]

1521. HMR_0225
   palmitolate [extracellular] -> palmitolate [cytosol]
   Genes: SLC27A1 or SLC27A3 or FABP5 or SLC27A4
   Evidence: PMID 12856180, 12883891, 11023036, 1554704, 18021224, 4553030, 793184, 8725559, 8781017, 12739169

1522. HMR_0231
   ATP [cytosol] + H2O [cytosol] + palmitolate [cytosol] -> ADP [cytosol] + palmitolate [extracellular] + Pi [cytosol]
   Genes: ABCA1
   Evidence: PMID 16858612

1523. ATP-Binding Cassette (ABC) Tcdb:3.A.1.211.1 (r1523)
   ATP [cytosol] + H2O [cytosol] + palmitolate [cytosol] -> ADP [cytosol] + H+ [cytosol] + palmitolate [extracellular] + Pi [cytosol]
   Genes: ABCA1
   Evidence: PMID 16858612

1524. Transport of Hexadecenoate (N-C16:1) via Carnitine Antiport, Mitochondrial (r2514m), EC 2.7.1.91
   L-carnitine [mitochondria] + palmitolate [cytosol] <-> L-carnitine [cytosol] + palmitolate [mitochondria]
   Evidence: PMID 22041191

1525. HMR_8676
   L-carnitine [cytosol] <-> L-carnitine [extracellular]
   Genes: SLC22A4 or SLC22A5

1526. HMR_8677
   L-carnitine [extracellular] + Na+ [extracellular] -> L-carnitine [cytosol] + Na+ [cytosol]
   Genes: SLC22A5

1527. HMR_0158
   butyryl-CoA [mitochondria] + L-carnitine [cytosol] <-> butyryl-CoA [cytosol] + L-carnitine [mitochondria]
   Genes: ELOVL5 or AGPAT4 or TAFAZZIN or LPCAT3 or LPGAT1 or MBOAT7 or ESCO1 or MBOAT2 or EGFR or OXSM or AGPAT3 or SLC33A1 or ELOVL6 or ESCO2 or LPCAT4 or HYAL3 or ELOVL2
   Evidence: PMID 14598172, 6361812, 8132483

1528. HMR_2590
   L-carnitine [cytosol] -> L-carnitine [mitochondria]
   Genes: SLC25A20 or SLC22A5
   Evidence: PMID 10460205, 1296165, 16288981, 17466261, 2199597, 6219439, 6361812, 8353366

1529. HMR_3026
   L-carnitine [cytosol] <-> L-carnitine [peroxisome]
   Genes: SLC22A5
   Evidence: PMID 10460205, 1296165, 16288981, 17466261, 2199597, 6219439, 6361812, 8353366

1530. Esterification of Butyrylcoa to Butyrylcarnitine for Transport (C4x)
   butyryl-CoA + L-carnitine <-> CoA + O-butanoylcarnitine  (peroxisome)
   Genes: CROT
   Evidence: PMID 11356164

1531. Transport of Bytyrylcarnitine from Peroxisomes (C4tcx)
   O-butanoylcarnitine [peroxisome] <-> O-butanoylcarnitine [cytosol]
   Genes: SLC25A20

1532. Transport of Bytyrylcarnitine into Mitochondrial Matrix (C4tmc)
   O-butanoylcarnitine [cytosol] <-> O-butanoylcarnitine [mitochondria]
   Genes: SLC25A20

1533. Esterification of Of Hexanoylcoa for Transport into Cytosol (C6COAt)
   hexanoyl-CoA + L-carnitine <-> CoA + Hexanoyl Carnitine  (peroxisome)
   Genes: CROT

1534. Transport of Hexanoylcarnitine into Cytosol (C6CRNtcx)
   Hexanoyl Carnitine [peroxisome] <-> Hexanoyl Carnitine [cytosol]
   Genes: SLC25A20

1535. HMR_2777
   L-carnitine [cytosol] <-> L-carnitine [endoplasmic reticulum]
   Genes: SLC22A5
   Evidence: PMID 10460205, 1296165, 16288981, 17466261, 2199597, 6219439, 6361812, 8353366

1536. L-Carnitine Outward Transport (H+ Antiport) (CRNtHa)
   H+ [extracellular] + L-carnitine [cytosol] -> H+ [cytosol] + L-carnitine [extracellular]
   Genes: SLC22A4
   Evidence: PMID 12883891

1537. HMR_0236
   margaric acid [extracellular] -> margaric acid [cytosol]
   Genes: SLC27A1 or SLC27A3 or FABP5 or SLC27A4

1538. HMR 0239 (HMR_0239)
   ATP [cytosol] + H2O [cytosol] + margaric acid [cytosol] -> ADP [cytosol] + margaric acid [extracellular] + Pi [cytosol]
   Genes: ABCA1

1539. HMR_0248
   stearate [extracellular] -> stearate [cytosol]
   Genes: SLC27A1 or SLC27A3 or FABP5 or SLC27A4
   Evidence: PMID 12883891, 12856180, 11023036, 1554704, 18021224, 4553030, 793184, 8725559, 8781017, 12739169

1540. HMR 0253 (HMR_0253)
   ATP [cytosol] + H2O [cytosol] + stearate [cytosol] -> ADP [cytosol] + Pi [cytosol] + stearate [extracellular]
   Genes: ABCA1
   Evidence: PMID 16858612

1541. HMR_8941, EC 6.2.1.-
   Na+ [extracellular] + stearate [extracellular] -> Na+ [cytosol] + stearate [cytosol]
   Genes: SLC27A1 or SLC27A3 or SLC27A4

1542. HMR_0262
   oleate [extracellular] -> oleate [cytosol]
   Genes: SLC27A1 or SLC27A3 or FABP5 or SLC27A4
   Evidence: PMID 12883891, 12856180, 11023036, 1554704, 18021224, 4553030, 793184, 8725559, 8781017, 12739169

1543. HMR_0265
   ATP [cytosol] + H2O [cytosol] + oleate [cytosol] -> ADP [cytosol] + oleate [extracellular] + Pi [cytosol]
   Genes: ABCA1
   Evidence: PMID 16858612

1544. HMR_8940, EC 6.2.1.-
   Na+ [extracellular] + oleate [extracellular] -> Na+ [cytosol] + oleate [cytosol]
   Genes: SLC27A1 or SLC27A3 or SLC27A4

1545. ATP-Binding Cassette (ABC) Tcdb:3.A.1.211.1 (r1516), EC 1.3.3.6
   ATP [cytosol] + H2O [cytosol] + oleate [cytosol] -> ADP [cytosol] + H+ [cytosol] + oleate [extracellular] + Pi [cytosol]
   Genes: ABCA1
   Evidence: PMID 16858612

1546. Uptake of Octadecenoate (OLEICFATPtc)
   ATP [cytosol] + CoA [cytosol] + oleate [extracellular] -> AMP [cytosol] + oleoyl-CoA [cytosol] + PPi [cytosol]
   Genes: SLC27A4
   Evidence: PMID 10518211, 20086080, 12856180

1547. Fatty Acid Intracellular Transport (ODECOAtx)
   oleoyl-CoA [cytosol] <-> oleoyl-CoA [peroxisome]

1548. HMR 0278 (HMR_0278)
   nonadecylic acid [extracellular] -> nonadecylic acid [cytosol]
   Genes: SLC27A1 or SLC27A3 or FABP5 or SLC27A4

1549. HMR 0281 (HMR_0281)
   ATP [cytosol] + H2O [cytosol] + nonadecylic acid [cytosol] -> ADP [cytosol] + nonadecylic acid [extracellular] + Pi [cytosol]
   Genes: ABCA1

1550. HMR 0304 (HMR_0304)
   mead acid [extracellular] -> mead acid [cytosol]
   Genes: SLC27A1 or SLC27A3 or FABP5 or SLC27A4

1551. HMR 0307 (HMR_0307)
   ATP [cytosol] + H2O [cytosol] + mead acid [cytosol] -> ADP [cytosol] + mead acid [extracellular] + Pi [cytosol]
   Genes: ABCA1

1552. HMR 0326 (HMR_0326)
   tricosanoic acid [extracellular] -> tricosanoic acid [cytosol]
   Genes: SLC27A1 or SLC27A3 or FABP5 or SLC27A4

1553. HMR 0329 (HMR_0329)
   ATP [cytosol] + H2O [cytosol] + tricosanoic acid [cytosol] -> ADP [cytosol] + Pi [cytosol] + tricosanoic acid [extracellular]
   Genes: ABCA1

1554. HMR_0336
   nervonic acid [extracellular] -> nervonic acid [cytosol]
   Genes: SLC27A1 or SLC27A3 or FABP5 or SLC27A4

1555. HMR_0339
   ATP [cytosol] + H2O [cytosol] + nervonic acid [cytosol] -> ADP [cytosol] + nervonic acid [extracellular] + Pi [cytosol]
   Genes: ABCA1

1556. HMR_8947, EC 6.2.1.-
   Na+ [extracellular] + nervonic acid [extracellular] -> Na+ [cytosol] + nervonic acid [cytosol]
   Genes: SLC27A1 or SLC27A3 or SLC27A4

1557. Transport of 15-Tetracosenoate, Diffusion (NRVNCABCt)
   ATP [cytosol] + H2O [cytosol] + nervonic acid [extracellular] -> ADP [cytosol] + H+ [cytosol] + nervonic acid [cytosol] + Pi [cytosol]
   Genes: SLC27A5 or SLC27A1 or SLC27A3 or SLC27A4
   Evidence: PMID 16868315, 17901542, 17495600

1558. HMR 0344 (HMR_0344)
   ximenic acid [extracellular] -> ximenic acid [cytosol]
   Genes: SLC27A1 or SLC27A3 or FABP5 or SLC27A4

1559. HMR 0347 (HMR_0347)
   ATP [cytosol] + H2O [cytosol] + ximenic acid [cytosol] -> ADP [cytosol] + Pi [cytosol] + ximenic acid [extracellular]
   Genes: ABCA1

1560. HMR_0348
   linolenate [extracellular] -> linolenate [cytosol]
   Genes: SLC27A1 or SLC27A3 or FABP5 or SLC27A4
   Evidence: PMID 12883891, 12856180, 11023036, 1554704, 18021224, 4553030, 793184, 8725559, 8781017, 12739169

1561. HMR_0351
   ATP [cytosol] + H2O [cytosol] + linolenate [cytosol] -> ADP [cytosol] + linolenate [extracellular] + Pi [cytosol]
   Genes: ABCA1
   Evidence: PMID 16858612

1562. ATP-Binding Cassette (ABC) Tcdb:3.A.1.211.1 (r1521)
   ATP [cytosol] + H2O [cytosol] + linolenate [cytosol] -> ADP [cytosol] + H+ [cytosol] + linolenate [extracellular] + Pi [cytosol]
   Genes: ABCA1
   Evidence: PMID 16858612

1563. HMR_0352
   stearidonic acid [extracellular] -> stearidonic acid [cytosol]
   Genes: SLC27A1 or SLC27A3 or FABP5 or SLC27A4

1564. HMR_0355
   ATP [cytosol] + H2O [cytosol] + stearidonic acid [cytosol] -> ADP [cytosol] + Pi [cytosol] + stearidonic acid [extracellular]
   Genes: ABCA1

1565. ATP-Binding Cassette (ABC) Tcdb:3.A.1.211.1 (r1517), EC 1.3.3.6
   ATP [cytosol] + H2O [cytosol] + stearidonic acid [cytosol] -> ADP [cytosol] + H+ [cytosol] + Pi [cytosol] + stearidonic acid [extracellular]
   Genes: ABCA1
   Evidence: PMID 16858612

1566. HMR_0356
   omega-3-arachidonic acid [extracellular] -> omega-3-arachidonic acid [cytosol]
   Genes: SLC27A1 or SLC27A3 or FABP5 or SLC27A4

1567. HMR 0359 (HMR_0359)
   ATP [cytosol] + H2O [cytosol] + omega-3-arachidonic acid [cytosol] -> ADP [cytosol] + omega-3-arachidonic acid [extracellular] + Pi [cytosol]
   Genes: ABCA1

1568. HMR_0396
   linoleate [extracellular] -> linoleate [cytosol]
   Genes: SLC27A1 or SLC27A3 or FABP5 or SLC27A4
   Evidence: PMID 12883891, 12856180, 11023036, 1554704, 18021224, 4553030, 793184, 8725559, 8781017, 12739169

1569. HMR_0399
   ATP [cytosol] + H2O [cytosol] + linoleate [cytosol] -> ADP [cytosol] + linoleate [extracellular] + Pi [cytosol]
   Genes: ABCA1
   Evidence: PMID 16858612

1570. Uptake of Linoleic Acid (LINOFATPtc)
   ATP [cytosol] + CoA [cytosol] + linoleate [extracellular] -> AMP [cytosol] + linoleoyl-CoA [cytosol] + PPi [cytosol]
   Genes: SLC27A4
   Evidence: PMID 10518211, 20086080, 12856180

1571. HMR_3013
   ATP [cytosol] + H2O [cytosol] + linoleoyl-CoA [cytosol] -> ADP [cytosol] + linoleoyl-CoA [peroxisome] + Pi [cytosol]
   Genes: IDH3G or PDZD4 or ABCD1 or SLC6A8 or SSR4 or BCAP31 or PLXNB3 or L1CAM
   Evidence: PMID 18619829

1572. ATP-Binding Cassette (ABC) Tcdb:3.A.1.203.3 (r2502)
   ATP [cytosol] + H2O [cytosol] + linoleoyl-CoA [cytosol] -> ADP [cytosol] + H+ [cytosol] + linoleoyl-CoA [peroxisome] + Pi [cytosol]
   Genes: ABCD1
   Evidence: PMID 18619829

1573. ATP-Binding Cassette (ABC) Tcdb:3.A.1.211.1 (r1518), EC 1.3.3.6
   ATP [cytosol] + H2O [cytosol] + linoleate [cytosol] -> ADP [cytosol] + H+ [cytosol] + linoleate [extracellular] + Pi [cytosol]
   Genes: ABCA1
   Evidence: PMID 16858612

1574. HMR_1911
   ATP [cytosol] + cholesterol [cytosol] + H2O [cytosol] -> ADP [cytosol] + cholesterol [extracellular] + Pi [cytosol]
   Genes: ABCA1
   Evidence: PMID 12663868, 16622704, 17404808

1575. HMR_4844, EC 2.3.1.85
   adenosine [cytosol] + inosine [extracellular] <-> adenosine [extracellular] + inosine [cytosol]
   Genes: FASN
   Evidence: PMID 1550832, 8438778

1576. HMR_5032
   adenosine [cytosol] <-> adenosine [extracellular]
   Genes: SLC29A1 or SLC29A4
   Evidence: PMID 12838422, 12006583, 14747464, 16595656, 17187757, 17279066, 7479738

1577. Adenosine Transport Cnt3 (ADNCNT3tc)
   adenosine [extracellular] + H+ [extracellular] <-> adenosine [cytosol] + H+ [cytosol]
   Genes: SLC29A4

1578. HMR_5031
   adenosine [cytosol] <-> adenosine [mitochondria]
   Genes: SLC29A1
   Evidence: PMID 12838422, 12006583, 14747464, 16595656, 17187757, 17279066, 7479738

1579. HMR_7714
   adenosine [cytosol] <-> adenosine [lysosome]
   Genes: SLC29A3

1580. HMR_5042
   inosine [cytosol] <-> inosine [extracellular]
   Genes: SLC29A1
   Evidence: PMID 12838422, 12006583, 14747464, 16595656, 17187757, 17279066, 7479738

1581. HMR_4861
   inositol [cytosol] <-> inositol [extracellular]
   Genes: SLC2A13
   Evidence: PMID 10785372, 1313850, 1992775, 3085711, 7822436, 8240303

1582. HMR_9611
   H+ [extracellular] + inositol [extracellular] -> H+ [cytosol] + inositol [cytosol]
   Genes: SLC2A13

1583. HMR_4860
   inositol [cytosol] -> inositol [endoplasmic reticulum]
   Evidence: PMID 10785372, 1313850, 1992775, 3085711, 7822436, 8240303

1584. HMR_4992
   creatine [cytosol] <-> creatine [extracellular]
   Genes: SLC6A8
   Evidence: PMID 11165387, 12110547, 12145274, 15918910, 3896131, 9386672

1585. HMR_8429
   creatine [extracellular] + 2 Na+ [extracellular] -> creatine [cytosol] + 2 Na+ [cytosol]
   Genes: SLC6A8

1586. HMR_5989
   H+ [extracellular] + zinc [extracellular] -> H+ [cytosol] + zinc [cytosol]
   Genes: SLC7A6 or SLC39A14 or SLC11A2 or SLC39A8 or SLC39A6 or SLC39A3 or SLC39A1 or SLC39A4 or SLC39A10
   Evidence: PMID 14530970

1587. HMR_6370
   zinc [cytosol] -> zinc [extracellular]
   Genes: SLC30A1
   Evidence: PMID 12748859

1588. HMR_6243
   serotonin [cytosol] <-> serotonin [extracellular]
   Genes: SLC29A4
   Evidence: PMID 12883891

1589. Serotonin Transport by Ent4 (SRTNENT4tc)
   H+ [extracellular] + serotonin [extracellular] <-> H+ [cytosol] + serotonin [cytosol]
   Genes: SLC29A4

1590. HMR_6732
   dopamine [cytosol] <-> dopamine [extracellular]
   Genes: SLC29A4
   Evidence: PMID 12883891

1591. Dopa Transport by Ent4 (DOPAENT4tc)
   dopamine [extracellular] + H+ [extracellular] <-> dopamine [cytosol] + H+ [cytosol]
   Genes: SLC29A4

1592. HMR_7636
   2 ATP [cytosol] + 3 dopamine [cytosol] + 2 H2O [cytosol] -> 2 ADP [cytosol] + 3 dopamine [extracellular] + 2 Pi [cytosol]
   Genes: SLC18A2

1593. Secretion of Dopamine via Secretory Vesicle (ATP Driven) (DOPAVESSEC), EC 2.1.1.6
   ATP [cytosol] + dopamine [cytosol] + H2O [cytosol] -> ADP [cytosol] + dopamine [extracellular] + H+ [cytosol] + Pi [cytosol]
   Genes: SLC18A2
   Evidence: PMID 12827358, 15383652

1594. HMR_7629, EC 3.6.3.8
   ATP [cytosol] + 2 Ca2+ [cytosol] + H2O [cytosol] -> ADP [cytosol] + 2 Ca2+ [extracellular] + Pi [cytosol]
   Genes: ATP2C1 or ATP2B4 or ATP2C2 or ATP2B1 or ATP2A2 or ATP2A1

1595. Na+/Ca2+-NH4+ Antiport (NCNt)
   Ca2+ [extracellular] + 4 Na+ [cytosol] + NH4+ [extracellular] <-> Ca2+ [cytosol] + 4 Na+ [extracellular] + NH4+ [cytosol]
   Genes: SLC24A1
   Evidence: PMID 10484410, 10662833, 11294880, 12379639, 14770312, 9478004

1596. HMR_7630
   Ca2+ [cytosol] + 3 Na+ [extracellular] -> Ca2+ [extracellular] + 3 Na+ [cytosol]
   Genes: SLC8A1

1597. HMR_7631
   Ca2+ [cytosol] + K+ [cytosol] + 4 Na+ [extracellular] -> Ca2+ [extracellular] + K+ [extracellular] + 4 Na+ [cytosol]
   Genes: SLC24A1

1598. HMR_7632
   Ca2+ [cytosol] + 4 Na+ [extracellular] + NH3 [cytosol] -> Ca2+ [extracellular] + 4 Na+ [cytosol] + NH3 [extracellular]
   Genes: SLC24A1

1599. Ca ATPase (CAATPS), EC 3.6.3.6
   ATP [cytosol] + Ca2+ [cytosol] + H2O [cytosol] -> ADP [cytosol] + Ca2+ [extracellular] + H+ [extracellular] + Pi [cytosol]
   Genes: ATP2B4 or ATP2B1
   Evidence: PMID 7876199, 8396145

1600. HMR_7639
   D-aspartate [extracellular] + H+ [extracellular] + K+ [cytosol] + 3 Na+ [extracellular] -> D-aspartate [cytosol] + H+ [cytosol] + K+ [extracellular] + 3 Na+ [cytosol]
   Genes: SLC1A3

1601. D-Aspartate Transport, Extracellular (ASPDTDe)
   D-aspartate [cytosol] <-> D-aspartate [extracellular]

1602. HMR_7650
   ATP [cytosol] + estradiol-17beta 3-glucuronide [cytosol] + H2O [cytosol] -> ADP [cytosol] + estradiol-17beta 3-glucuronide [extracellular] + Pi [cytosol]
   Genes: ABCC4

1603. HMR_7651
   estradiol-17beta 3-glucuronide [extracellular] + HCO3- [cytosol] -> estradiol-17beta 3-glucuronide [cytosol] + HCO3- [extracellular]
   Genes: SLCO4A1

1604. HMR_7649
   estradiol-17beta 3-glucuronide [cytosol] <-> estradiol-17beta 3-glucuronide [endoplasmic reticulum]
   Genes: SLCO4A1

1605. 17-Beta-D-Glucuronide Transport (ATP-Dependent) (ESTRADIOLGLCt2)
   ATP [cytosol] + estradiol-17beta 3-glucuronide [cytosol] + H2O [cytosol] -> ADP [cytosol] + estradiol-17beta 3-glucuronide [extracellular] + H+ [cytosol] + Pi [cytosol]
   Genes: ABCC4
   Evidence: PMID 11447229, 12637526, 12835412

1606. HMR_8076
   2 HCO3- [cytosol] + Na+ [cytosol] -> 2 HCO3- [extracellular] + Na+ [extracellular]
   Genes: SLC4A7

1607. HMR_8077
   3 HCO3- [cytosol] + Na+ [cytosol] -> 3 HCO3- [extracellular] + Na+ [extracellular]
   Genes: SLC4A7

1608. HMR_8364
   acetone [extracellular] + H+ [extracellular] -> acetone [cytosol] + H+ [cytosol]
   Genes: SLC16A7 or SLC16A3 or SLC16A1

1609. HMR_8365
   acetone [cytosol] + H+ [inner mitochondria] -> acetone [mitochondria] + H+ [mitochondria]
   Genes: SLC16A1

1610. Free Diffusion (r0927)
   acetone [mitochondria] -> acetone [extracellular]
   Evidence: PMID 4358819

1611. HMR_8932
   HCO3- [cytosol] + prostaglandin D2 [extracellular] -> HCO3- [extracellular] + prostaglandin D2 [cytosol]
   Genes: SLCO2A1

1612. HMR_8936
   HCO3- [cytosol] + prostaglandin H2 [extracellular] -> HCO3- [extracellular] + prostaglandin H2 [cytosol]
   Genes: SLCO2A1

1613. HMR_5046
   cholesterol [lysosome] <-> cholesterol [mitochondria]
   Genes: STARD3

1614. HMR_6332
   ATP [mitochondria] + dADP [cytosol] -> ATP [cytosol] + dADP [mitochondria]
   Genes: SLC25A19
   Evidence: PMID 14598172

1615. HMR_7804
   dADP [mitochondria] + dCDP [cytosol] <-> dADP [cytosol] + dCDP [mitochondria]
   Genes: SLC25A19

1616. HMR_6335
   ADP [mitochondria] + dADP [cytosol] -> ADP [cytosol] + dADP [mitochondria]
   Genes: SLC25A19
   Evidence: PMID 14598172

1617. HMR_7806
   dADP [mitochondria] + dGDP [cytosol] <-> dADP [cytosol] + dGDP [mitochondria]
   Genes: SLC25A19

1618. HMR_7812
   dADP [cytosol] + dUDP [mitochondria] <-> dADP [mitochondria] + dUDP [cytosol]
   Genes: SLC25A19

1619. HMR_7820
   dADP [cytosol] + dTDP [mitochondria] <-> dADP [mitochondria] + dTDP [cytosol]
   Genes: SLC25A19

1620. HMR_7831
   dADP [mitochondria] + dUTP [cytosol] -> dADP [cytosol] + dUTP [mitochondria]
   Genes: SLC25A19

1621. HMR_7838
   dADP [mitochondria] + dTTP [cytosol] -> dADP [cytosol] + dTTP [mitochondria]
   Genes: SLC25A19

1622. HMR_7844
   dADP [mitochondria] + dCTP [cytosol] -> dADP [cytosol] + dCTP [mitochondria]
   Genes: SLC25A19

1623. HMR_7847
   dADP [mitochondria] + dGTP [cytosol] -> dADP [cytosol] + dGTP [mitochondria]
   Genes: SLC25A19

1624. HMR_7854
   dADP [mitochondria] + dATP [cytosol] -> dADP [cytosol] + dATP [mitochondria]
   Genes: SLC25A19

1625. HMR_7808
   dTDP [cytosol] + dUDP [mitochondria] <-> dTDP [mitochondria] + dUDP [cytosol]
   Genes: SLC25A19

1626. HMR_7818
   dGDP [cytosol] + dTDP [mitochondria] <-> dGDP [mitochondria] + dTDP [cytosol]
   Genes: SLC25A19

1627. HMR_7810
   dGDP [cytosol] + dUDP [mitochondria] <-> dGDP [mitochondria] + dUDP [cytosol]
   Genes: SLC25A19

1628. HMR_7824
   dCDP [mitochondria] + dGDP [cytosol] <-> dCDP [cytosol] + dGDP [mitochondria]
   Genes: SLC25A19

1629. HMR_7814
   dCDP [cytosol] + dUDP [mitochondria] <-> dCDP [mitochondria] + dUDP [cytosol]
   Genes: SLC25A19

1630. HMR_7822
   dCDP [cytosol] + dTDP [mitochondria] <-> dCDP [mitochondria] + dTDP [cytosol]
   Genes: SLC25A19

1631. HMR_7830
   dATP [cytosol] + dCDP [mitochondria] -> dATP [mitochondria] + dCDP [cytosol]
   Genes: SLC25A19

1632. HMR_7825
   ADP [mitochondria] + dCDP [cytosol] -> ADP [cytosol] + dCDP [mitochondria]
   Genes: SLC25A19

1633. HMR_7832
   dCDP [mitochondria] + dUTP [cytosol] -> dCDP [cytosol] + dUTP [mitochondria]
   Genes: SLC25A19

1634. HMR_7826
   ATP [mitochondria] + dCDP [cytosol] -> ATP [cytosol] + dCDP [mitochondria]
   Genes: SLC25A19

1635. HMR_7840
   dCDP [mitochondria] + dTTP [cytosol] -> dCDP [cytosol] + dTTP [mitochondria]
   Genes: SLC25A19

1636. HMR_7841
   dCDP [mitochondria] + dCTP [cytosol] -> dCDP [cytosol] + dCTP [mitochondria]
   Genes: SLC25A19

1637. HMR_7852
   dCDP [mitochondria] + dGTP [cytosol] -> dCDP [cytosol] + dGTP [mitochondria]
   Genes: SLC25A19

1638. HMR_7815
   ATP [mitochondria] + dTDP [cytosol] -> ATP [cytosol] + dTDP [mitochondria]
   Genes: SLC25A19

1639. HMR_7827
   dTDP [mitochondria] + dUTP [cytosol] -> dTDP [cytosol] + dUTP [mitochondria]
   Genes: SLC25A19

1640. HMR_7816
   ADP [mitochondria] + dTDP [cytosol] -> ADP [cytosol] + dTDP [mitochondria]
   Genes: SLC25A19

1641. HMR_7836
   dTDP [mitochondria] + dTTP [cytosol] -> dTDP [cytosol] + dTTP [mitochondria]
   Genes: SLC25A19

1642. HMR_7848
   dATP [cytosol] + dTDP [mitochondria] -> dATP [mitochondria] + dTDP [cytosol]
   Genes: SLC25A19

1643. HMR_7850
   dGTP [cytosol] + dTDP [mitochondria] -> dGTP [mitochondria] + dTDP [cytosol]
   Genes: SLC25A19

1644. HMR_6334
   ATP [mitochondria] + dUDP [cytosol] -> ATP [cytosol] + dUDP [mitochondria]
   Genes: SLC25A19
   Evidence: PMID 14598172

1645. HMR_7828
   dUDP [mitochondria] + dUTP [cytosol] -> dUDP [cytosol] + dUTP [mitochondria]
   Genes: SLC25A19

1646. HMR_6337
   ADP [mitochondria] + dUDP [cytosol] -> ADP [cytosol] + dUDP [mitochondria]
   Genes: SLC25A19
   Evidence: PMID 14598172

1647. HMR_7835
   dTTP [cytosol] + dUDP [mitochondria] -> dTTP [mitochondria] + dUDP [cytosol]
   Genes: SLC25A19

1648. HMR_7839
   dATP [cytosol] + dUDP [mitochondria] -> dATP [mitochondria] + dUDP [cytosol]
   Genes: SLC25A19

1649. HMR_7842
   dCTP [cytosol] + dUDP [mitochondria] -> dCTP [mitochondria] + dUDP [cytosol]
   Genes: SLC25A19

1650. HMR_7849
   dGTP [cytosol] + dUDP [mitochondria] -> dGTP [mitochondria] + dUDP [cytosol]
   Genes: SLC25A19

1651. HMR_7829
   dGDP [mitochondria] + dUTP [cytosol] -> dGDP [cytosol] + dUTP [mitochondria]
   Genes: SLC25A19

1652. HMR_6333
   ATP [mitochondria] + dGDP [cytosol] -> ATP [cytosol] + dGDP [mitochondria]
   Genes: SLC25A19
   Evidence: PMID 14598172

1653. HMR_7837
   dGDP [mitochondria] + dTTP [cytosol] -> dGDP [cytosol] + dTTP [mitochondria]
   Genes: SLC25A19

1654. HMR_6336
   ADP [mitochondria] + dGDP [cytosol] -> ADP [cytosol] + dGDP [mitochondria]
   Genes: SLC25A19
   Evidence: PMID 14598172

1655. HMR_7843
   dCTP [cytosol] + dGDP [mitochondria] -> dCTP [mitochondria] + dGDP [cytosol]
   Genes: SLC25A19

1656. HMR_7851
   dGDP [mitochondria] + dGTP [cytosol] -> dGDP [cytosol] + dGTP [mitochondria]
   Genes: SLC25A19

1657. HMR_7853
   dATP [cytosol] + dGDP [mitochondria] -> dATP [mitochondria] + dGDP [cytosol]
   Genes: SLC25A19

1658. HMR 1104 (HMR_1104)
   leukotriene B4 [cytosol] <-> leukotriene B4 [peroxisome]

1659. HMR_1917
   cholesterol [cytosol] <-> cholesterol [lysosome]
   Genes: HDLBP or NPC1

1660. HMR 1916 (HMR_1916)
   cholesterol [cytosol] <-> cholesterol [Golgi apparatus]
   Genes: HDLBP or NPC1

1661. HMR_8661
   ATP [cytosol] + cholesterol [Golgi apparatus] + H2O [cytosol] -> ADP [cytosol] + cholesterol [cytosol] + Pi [cytosol]
   Genes: ABCA1

1662. Cholesterol Efflux (ATP Depedent) (CHSTEROLt)
   ATP [cytosol] + cholesterol [cytosol] + H2O [cytosol] -> ADP [cytosol] + cholesterol [extracellular] + H+ [cytosol] + Pi [cytosol]
   Genes: ABCA1
   Evidence: PMID 10655069, 12600718

1663. Cholesterol Efflux (ATP Depedent), Golgi Apparatus (CHSTEROLtg), EC 2.8.2.2
   ATP [cytosol] + cholesterol [Golgi apparatus] + H2O [cytosol] -> ADP [cytosol] + cholesterol [cytosol] + H+ [cytosol] + Pi [cytosol]
   Genes: ABCA1
   Evidence: PMID 10655069, 12600718

1664. HMR_8914
   leukotriene A4 [cytosol] <-> leukotriene A4 [endoplasmic reticulum]